sulfolipid synthesis, prokaryotic pathway in an organism or community that the file does not name
Subsystem of Model Exported from COBRA Toolbox (emilpaulitz/PCM), a genome-scale metabolic model of an organism or community that the file does not name. It holds 4 reactions and 4 genes.

reaction | equation | compartment | EC | gene rule | PMID
SQD2: sulfoquinovosyl transferase | UDP-6-sulfoquinovose [chloroplast] + [GL0201] DG(18:1(9Z)/16:0), prokaryotic [chloroplastMembrane] + 7.23575 prot_G01564 [chloroplast] → Uridine diphosphate [chloroplast] + H+, proton [chloroplast] + [GL0501] SQDG(18:1(9Z)/16:0), prokaryotic [chloroplastMembrane] | several | 2.4.1.- | ATBur_0_5G10230 | -
FAD6_h15: omega-6 fatty acid desaturase, chloroplastic | O2, oxygen [chloroplast] + 2 H+, proton [chloroplast] + 2 Reduced ferredoxin [chloroplast] + [GL0501] SQDG(18:1(9Z)/16:0), prokaryotic [chloroplastMembrane] + 91.6688 prot_G01065 [chloroplast] → 2 H2O, water [chloroplast] + 2 Oxidized ferredoxin [chloroplast] + [GL0501] SQDG(18:2(9Z,12Z)/16:0), prokaryotic [chloroplastMembrane] | several | 1.14.19.23 | ATBur_0_4G38080 | -
FAD7_8_h18_EXP_1: sn-2 acyl-lipid omega-3 desaturase, chloroplastic | O2, oxygen [chloroplast] + 2 H+, proton [chloroplast] + 2 Reduced ferredoxin [chloroplast] + [GL0501] SQDG(18:2(9Z,12Z)/16:0), prokaryotic [chloroplastMembrane] + 70.4363 prot_G00842 [chloroplast] → 2 H2O, water [chloroplast] + 2 Oxidized ferredoxin [chloroplast] + [GL0501] SQDG(18:3(9Z,12Z,15Z)/16:0), prokaryotic [chloroplastMembrane] | several | 1.14.19.35 | ATBur_0_3G20070 | -
FAD7_8_h18_EXP_2: sn-2 acyl-lipid omega-3 desaturase, chloroplastic | O2, oxygen [chloroplast] + 2 H+, proton [chloroplast] + 2 Reduced ferredoxin [chloroplast] + [GL0501] SQDG(18:2(9Z,12Z)/16:0), prokaryotic [chloroplastMembrane] + 69.1585 prot_G01220 [chloroplast] → 2 H2O, water [chloroplast] + 2 Oxidized ferredoxin [chloroplast] + [GL0501] SQDG(18:3(9Z,12Z,15Z)/16:0), prokaryotic [chloroplastMembrane] | several | 1.14.19.35 | ATBur_0_5G14420 | -